# Aminoacyl-tRNA biosynthesis - Shewanella sp. MTB7
KEGG pathway shem00970
Organism: Shewanella sp. MTB7 (Prokaryotes > Bacteria > other Gammaproteobacteria > Shewanella)
Derived from the reference map by orthology, which does not show that the pathway is active here.
Only part of this genome's gene assignments is listed here.
Class: Genetic Information Processing > Translation

Reactions:
  L-Tyrosine => L-Tyrosyl-tRNA(Tyr). ATP + L-Tyrosine + tRNA(Tyr) <=> AMP + Diphosphate + L-Tyrosyl-tRNA(Tyr) (R02918, EC 6.1.1.1). Catalysed by tyrosyl-tRNA synthetase: tyrS (HWQ47_07275).
  L-Alanine => L-Alanyl-tRNA. ATP + L-Alanine + tRNA(Ala) <=> AMP + Diphosphate + L-Alanyl-tRNA (R03038, EC 6.1.1.7). Catalysed by alanyl-tRNA synthetase: alaS (HWQ47_19090).
  L-Arginine => L-Arginyl-tRNA(Arg). ATP + L-Arginine + tRNA(Arg) <=> AMP + Diphosphate + L-Arginyl-tRNA(Arg) (R03646, EC 6.1.1.19). Catalysed by arginyl-tRNA synthetase: argS (HWQ47_24995).
  L-Asparagine => L-Asparaginyl-tRNA(Asn). ATP + L-Asparagine + tRNA(Asn) <=> AMP + Diphosphate + L-Asparaginyl-tRNA(Asn) (R03648, EC 6.1.1.22). Catalysed by asparaginyl-tRNA synthetase: asnS (HWQ47_12560).
  L-Cysteine => L-Cysteinyl-tRNA(Cys). ATP + L-Cysteine + tRNA(Cys) <=> AMP + Diphosphate + L-Cysteinyl-tRNA(Cys) (R03650, EC 6.1.1.16). Catalysed by cysteinyl-tRNA synthetase: cysS (HWQ47_17405).
  L-Glutamine => Glutaminyl-tRNA. ATP + L-Glutamine + tRNA(Gln) <=> AMP + Diphosphate + Glutaminyl-tRNA (R03652, EC 6.1.1.18). Catalysed by glutaminyl-tRNA synthetase: glnS (HWQ47_17430).
  Glycine => Glycyl-tRNA(Gly). ATP + Glycine + tRNA(Gly) <=> AMP + Diphosphate + Glycyl-tRNA(Gly) (R03654, EC 6.1.1.14). Catalysed by glycyl-tRNA synthetase alpha chain: glyQ (HWQ47_00120); glycyl-tRNA synthetase beta chain: glyS (HWQ47_00115).
  L-Histidine => L-Histidyl-tRNA(His). ATP + L-Histidine + tRNA(His) <=> AMP + Diphosphate + L-Histidyl-tRNA(His) (R03655, EC 6.1.1.21). Catalysed by histidyl-tRNA synthetase: hisS (HWQ47_08825).
  L-Isoleucine => L-Isoleucyl-tRNA(Ile). ATP + L-Isoleucine + tRNA(Ile) <=> AMP + Diphosphate + L-Isoleucyl-tRNA(Ile) (R03656, EC 6.1.1.5). Catalysed by isoleucyl-tRNA synthetase: ileS (HWQ47_07760).
  L-Leucine => L-Leucyl-tRNA. ATP + L-Leucine + tRNA(Leu) <=> AMP + Diphosphate + L-Leucyl-tRNA (R03657, EC 6.1.1.4). Catalysed by leucyl-tRNA synthetase: leuS (HWQ47_20885).
  L-Lysine => L-Lysyl-tRNA. ATP + L-Lysine + tRNA(Lys) <=> AMP + Diphosphate + L-Lysyl-tRNA (R03658, EC 6.1.1.6). Catalysed by lysyl-tRNA synthetase, class II: lysS (HWQ47_21745).
  L-Methionine => L-Methionyl-tRNA. ATP + L-Methionine + tRNA(Met) <=> AMP + Diphosphate + L-Methionyl-tRNA (R03659, EC 6.1.1.10). Catalysed by methionyl-tRNA synthetase: metG (HWQ47_11075).
  L-Methionyl-tRNA + 10-Formyltetrahydrofolate <=> Tetrahydrofolate + N-Formylmethionyl-tRNA (R03940, EC 2.1.2.9). Catalysed by methionyl-tRNA formyltransferase: fmt (HWQ47_00215).
  L-Phenylalanine => L-Phenylalanyl-tRNA(Phe). ATP + L-Phenylalanine + tRNA(Phe) <=> AMP + Diphosphate + L-Phenylalanyl-tRNA(Phe) (R03660, EC 6.1.1.20). Catalysed by phenylalanyl-tRNA synthetase alpha chain: pheS (HWQ47_11330); phenylalanyl-tRNA synthetase beta chain: pheT (HWQ47_11335).
  L-Proline => L-Prolyl-tRNA(Pro). ATP + L-Proline + tRNA(Pro) <=> AMP + Diphosphate + L-Prolyl-tRNA(Pro) (R03661, EC 6.1.1.15). Catalysed by prolyl-tRNA synthetase: HWQ47_18625.
  L-Serine => L-Seryl-tRNA(Ser). ATP + L-Serine + tRNA(Ser) <=> AMP + Diphosphate + L-Seryl-tRNA(Ser) (R03662, EC 6.1.1.11). Catalysed by seryl-tRNA synthetase: serS (HWQ47_13825).
  L-Threonine => L-Threonyl-tRNA(Thr). ATP + L-Threonine + tRNA(Thr) <=> AMP + Diphosphate + L-Threonyl-tRNA(Thr) (R03663, EC 6.1.1.3). Catalysed by threonyl-tRNA synthetase: thrS (HWQ47_13885).
  L-Tryptophan => L-Tryptophanyl-tRNA(Trp). ATP + L-Tryptophan + tRNA(Trp) <=> AMP + Diphosphate + L-Tryptophanyl-tRNA(Trp) (R03664, EC 6.1.1.2). Catalysed by tryptophanyl-tRNA synthetase: trpS (HWQ47_25620).
  L-Aspartate => L-Aspartyl-tRNA(Asp). tRNA(Asp) + L-Aspartate + ATP <=> L-Aspartyl-tRNA(Asp) + Diphosphate + AMP (R05577, EC 6.1.1.12). Catalysed by aspartyl-tRNA synthetase: aspS (HWQ47_14405).
  L-Glutamate => L-Glutamyl-tRNA(Glu). tRNA(Glu) + L-Glutamate + ATP <=> L-Glutamyl-tRNA(Glu) + Diphosphate + AMP (R05578, EC 6.1.1.17). Catalysed by glutamyl-tRNA synthetase: gltX (HWQ47_09835).
  L-Serine => L-Seryl-tRNA(Sec). ATP + L-Serine + tRNA(Sec) <=> AMP + Diphosphate + L-Seryl-tRNA(Sec) (R08218, EC 6.1.1.11). Catalysed by seryl-tRNA synthetase: serS.
  L-Seryl-tRNA(Sec) => L-Selenocysteinyl-tRNA(Sec). L-Seryl-tRNA(Sec) + Selenophosphoric acid <=> L-Selenocysteinyl-tRNA(Sec) + Orthophosphate (R08219, EC 2.9.1.1). Catalysed by L-seryl-tRNA(Ser) seleniumtransferase: selA (HWQ47_21995), selA (HWQ47_27670).

Other genes on the map:
  HWQ47_14315: tRNA-Asn [K14220]
  HWQ47_00290: tRNA-Asp [K14221]
  HWQ47_12235: tRNA-Cys [K14222]
  HWQ47_12245: tRNA-Cys [K14222]
  HWQ47_09845: tRNA-Glu [K14224]
  HWQ47_02355: tRNA-Ile [K14227]
  HWQ47_20790: tRNA-Leu [K14228]
  HWQ47_26390: tRNA-Thr [K14234]
  HWQ47_14260: tRNA-Tyr [K14236]
  HWQ47_26385: tRNA-Tyr [K14236]
